NT5009 (franciscozorrilla/melanie_screen_GEMs): Reactions with no subsystem
Organism: an organism or community that the file does not name
17 reactions and 14 genes.

- NAD+ + 1-Propanol <=> H+ + NADH + Propanal in the cytosol. Alcohol dehydrogenase (propanol) (EC 1.1.1.202), encoded by CP001107_1_86.
- NADP+ + Butanol => Butanal + H+ + NADPH in the cytosol. Alcohol dehydrogenase (butanol) NADP depnedent (EC 1.1.1, 1.1.1.-, 1.1.1.1), encoded by CP001107_1_1973.
- Arsenate + Reduced thioredoxin => Arsenite + H2O + Oxidized thioredoxin in the cytosol. Arsenate reductase (thioredoxin) (EC 1.20.4.4), no gene assigned.
- LL-2,6-Diaminoheptanedioate + 2-Oxoglutarate => L-Glutamate + H+ + H2O + 2,3,4,5-Tetrahydrodipicolinate in the cytosol. LL-diaminopimelate aminotransferase (EC 2.6.1.83), encoded by CP001107_1_2246.
- 0.000215957 10-Formyltetrahydrofolate + 0.497466 L-Alanine + 0.000215957 S-Adenosyl-L-methionine + 0.286451 L-Arginine + 0.233442 L-Asparagine + 0.233442 L-Aspartate + 52.4155 ATP + 0.00504062 Calcium + 0.00504062 Chloride + 0.000557809 CoA + 9.68419e-05 Co2+ + 0.129292 CTP + 0.000686609 Cu2+ + 0.0886878 L-Cysteine + 0.0253397 DATP + 0.0261638 DCTP + 0.0261638 DGTP + 0.0253397 DTTP + 0.000215957 FAD + 0.00650293 Fe2+ + 0.00756142 Fe3+ + 0.254849 L-Glutamine + 0.254849 L-Glutamate + 0.59329 Glycine + 0.208303 GTP + 47.0666 H2O + 0.0917461 L-Histidine + 0.281354 L-Isoleucine + 0.189029 Potassium + 0.436303 L-Leucine + 0.332324 L-Lysine + 0.148832 L-Methionine + 0.00840103 Magnesium + 0.000215957 5,10-Methylenetetrahydrofolate + 0.000669178 Mn2+ + 9.68419e-05 Menaquinol 8 + 0.00177318 NAD+ + 0.000432883 NADP+ + 0.179414 L-Phenylalanine + 0.214074 L-Proline + 0.000215957 Pyridoxal 5'-phosphate + 0.000215957 Riboflavin + 0.208977 L-Serine + 0.004201 Sulfate + 0.000215957 5,6,7,8-Tetrahydrofolate + 0.000215957 Thiamine diphosphate + 0.245675 L-Threonine + 0.0550478 L-Tryptophan + 0.133541 L-Tyrosine + 0.0968419 Undecaprenyl-diphospho-N-acetylmuramoyl-(N-acetylglucosamine)-L-ala-D-glu-meso-2,6-diaminopimeloyl-D-ala-D-ala + 0.139553 UTP + 0.409798 L-Valine + 0.000330231 Zinc => 52.2462 ADP + 52.2462 H+ + 52.242 Phosphate + 0.749462 Diphosphate in the cytosol. Biomass reaction, no gene assigned.
- Acetoacetyl-CoA + H+ + NADH <=> NAD+ + S 3 Hydroxybutyryl CoA in the cytosol. 3 hydroxyacyl CoA dehydrogenase  acetoacetyl CoA, encoded by CP001107_1_637.
- (S)-2-Acetolactate + H+ + NADPH => (R)-2,3-Dihydroxy-3-methylbutanoate + NADP+ in the cytosol. Acetohydroxy acid isomeroreductase (EC 1.1.1.86), encoded by CP001107_1_1767.
- CTP + 3-Deoxy-D-manno-2-octulosonate => CMP-3-deoxy-D-manno-octulosonate + Diphosphate in the cytosol. KDOCT (EC 2.7.7.38), no gene assigned.
- H+ + NADH + O2 => Hydrogen peroxide + NAD+ in the cytosol. NADH oxidase (EC 1.6.3.3), encoded by CP001107_1_2289 and CP001107_1_2290.
- H2O + 2-Oxopent-4-enoate => 4-Hydroxy-2-oxopentanoate in the cytosol. OP4ENH3 (EC 4.2.1.80), no gene assigned.
- 3-Phospho-D-glycerate <=> D-Glycerate 2-phosphate in the cytosol. Phosphoglycerate mutase (EC 5.4.2.12), encoded by CP001107_1_1333.
- 2 Reduced glutathione + S-Sulfo-L-cysteine <=> L-Cysteine + Oxidized glutathione + H+ + Sulfite in the cytosol. SCYSSL, no gene assigned.
- L-Cysteine + H+ + NADPH => L-Alanine + Hydrogen sulfide + NADP+ in the cytosol. Cysteine lyase (nadph), encoded by CP001107_1_2801.
- 2 S-Adenosyl-L-methionine + Coproporphyrinogen III + 2 NADPH + 2 Ferredoxin (oxidized form 4:2) => 2 CO2 + 2 5'-Deoxyadenosine + 2 H+ + 2 L-Methionine + 2 NADP+ + Protoporphyrinogen IX + 2 Ferredoxin (reduced form 4:2) in the cytosol. Oxygen Independent coproporphyrinogen-III oxidase, encoded by CP001107_1_1410.
- H+ + NADH + 2 NADP+ + Ferredoxin (reduced form 4:2) => NAD+ + 2 NADPH + Ferredoxin (oxidized form 4:2) in the cytosol. Ferredoxin : nadp reductase, encoded by CP001107_1_1608.
- CoA + Pyruvate + Ferredoxin (oxidized form 4:2) <=> Acetyl-CoA + CO2 + H+ + Ferredoxin (reduced form 4:2) in the cytosol. Pyruvate synthase, encoded by CP001107_1_1282.
- 16 ATP + 16 H2O + 4 Ferredoxin (reduced form 4:2) + Nitrogen => 16 ADP + 6 H+ + H2 + 2 Ammonium + 16 Phosphate + 4 Ferredoxin (oxidized form 4:2) in the cytosol. Nitrogenase, encoded by CP001107_1_1566 or CP001107_1_3192.